A KEGG organism pathway
Organism: Escherichia coli K-12 W3110 (Prokaryotes > Bacteria > Enterobacteria > Escherichia)
Projected from a reference pathway through KEGG orthologs, so not all of it need apply to this organism.

Genes
* ppiA (JW3326): peptidyl-prolyl cis-trans isomerase A [K03767; EC 5.2.1.8]

Name of this pathway: Viral life cycle - HIV-1 - Escherichia coli K-12 W3110
KEGG pathway ecj03250
Class: Genetic Information Processing > Information processing in viruses
